One subsystem of Path2Models BMID000000140815, a genome-scale metabolic model of Haemophilus influenzae (strain 86-028NP): 8 reactions and 10 genes.
The model assigns no subsystems; reactions are grouped by the KEGG pathway of their KEGG reaction, so a group may be only a fragment of its pathway. Arrows are two-way because the pipeline did not curate directions.

1. protoheme ferro-lyase (protoporphyrin-forming), EC 4.99.1.1
   2 H(+) + heme b ⇌ Fe(2+) + Protoporphyrin  (intracellular)
   Genes: NTHI1329 or MetaCyc_GJ89_1241_MONOMER

2. Fe(II):oxygen oxidoreductase, EC 1.16.3.1
   4 H(+) + 4 Fe(2+) + dioxygen ⇌ 4 Fe(3+) + 2 H2O  (intracellular)
   Genes: NTHI1772 or NTHI1773

3. protoporphyrinogen-IX:oxygen oxidoreductase, EC 1.3.3.4
   3 hydrogen peroxide + Protoporphyrin ⇌ protoporphyrinogen(2-) + 3 dioxygen  (intracellular)
   Genes: MetaCyc_GJ89_817_MONOMER

4. Coproporphyrinogen:oxygen oxidoreductase(decarboxylating), EC 1.3.3.3
   2 H(+) + dioxygen + coproporphyrinogen III(4-) ⇌ 2 CO(2) + 2 H2O + protoporphyrinogen(2-)  (intracellular)
   Genes: NTHI0594 or MetaCyc_GJ89_556_MONOMER

5. coproporphyrinogen-III:S-adenosyl-L-methionine oxidoreductase(decarboxylating), EC 1.3.99.22
   2 CO(2) + 2 5'-deoxyadenosine + protoporphyrinogen(2-) + 2 L-methionine zwitterion ⇌ 2 S-adenosyl-L-methionine + coproporphyrinogen III(4-)  (intracellular)
   Genes: NTHI0594 or MetaCyc_GJ89_556_MONOMER

6. S-adenosyl-L-methionine:uroporphyrin-III C-methyltransferase, EC 2.1.1.107
   H(+) + 2 S-adenosyl-L-homocysteine + dihydrosirohydrochlorin ⇌ 2 S-adenosyl-L-methionine + uroporphyrinogen III(8-)  (intracellular)
   Genes: NTHI0858

7. Uroporphyrinogen-III carboxy-lyase, EC 4.1.1.37
   4 H(+) + uroporphyrinogen III(8-) ⇌ 4 CO(2) + coproporphyrinogen III(4-)  (intracellular)

8. L-glutamate:tRNA(Glu) ligase (AMP-forming), EC 6.1.1.17, 6.1.1.24
   ATP + L-glutamate + tRNA(Glu) ⇌ diphosphate(3-) + AMP + L-glutamyl-tRNA(Glu)  (intracellular)
   Genes: NTHI0382 or MetaCyc_GJ89_359_MONOMER

Subsystem: Porphyrin and chlorophyll metabolism